Glycerophospholipid metabolism in Helicobacter pylori oki828
Subsystem of 1382926.3 (emmamglass/PATHGENN), a genome-scale metabolic model of Helicobacter pylori oki828. It holds 15 reactions and 10 genes.
The model file names no subsystems; reactions are grouped by the subsystem or pathway that their identifiers have in BiGG, VMH, KEGG or MetaCyc, so a group may be only a fragment of its pathway.
Identifiers like hmr:Hipma_0927 are KEGG genes, often of other species, which seem to stand in for this genome's matching genes.

reaction | equation | compartment | EC | gene rule | PMID
rxn05963_c: Phosphatidylcholine phosphatidohydrolase | Lecithin + H2O <-> Choline + H+ + 1,2-diacyl-sn-glycerol 3-phosphate | cytosol | 3.1.4.4 | hmr:Hipma_0927 | -
rxn06086_c: Phosphatidylethanolamine phosphatidohydrolase | Phosphatidylethanolamine + H2O <-> 1,2-diacyl-sn-glycerol 3-phosphate + H+ + Aminoethanol | cytosol | 3.1.4.4 | hmr:Hipma_0927 | -
rxn06041_c: CDPdiacylglycerol phosphatidylhydrolase | H2O + CDP-diacylglycerol <-> CMP + 2 H+ + 1,2-diacyl-sn-glycerol 3-phosphate | cytosol | 3.6.1.26 | hpyh:HPOKI828_04430 | -
rxn06043_c: CTP:phosphatidate cytidyltransferase | CTP + 1,2-diacyl-sn-glycerol 3-phosphate <-> PPi + CDP-diacylglycerol | cytosol | 2.7.7.41 | hpyh:HPOKI828_01160 | -
rxn06045_c: CDPdiacylglycerol:sn-glycerol-3-phosphate 3-phosphatidyltransferase | Glycerol-3-phosphate + CDP-diacylglycerol <-> CMP + H+ + Phosphatidylglycerophosphate | cytosol | 2.7.8.5 | hpye:HPOKI154_02265 | -
rxn06080_c: Phosphatidylglycerophosphate phosphohydrolase | Phosphatidylglycerophosphate + H2O <-> Phosphate + Phosphatidylglycerol | cytosol | 3.1.3.27 | hpyd:HPOKI128_03500 | -
rxn07267_c: cardiolipin synthase | 2 Phosphatidylglycerol <-> Glycerol + Cardiolipin | cytosol | 2.7.8.- | acit:HPK19_19135 | -
rxn15169_c: Phosphatidylcholine 2-acylhydrolase | H2O + Lecithin <-> 2-Lysolecithin + Fatty acid + H+ | cytosol | 3.1.1.4 | hpo:HMPREF4655_21105 | -
rxn15170_c: Phosphatidylcholine 1-acylhydrolase | H2O + Lecithin <-> 3-Lysolecithin + H+ + Fatty acid | cytosol | 3.1.1.32 | hpo:HMPREF4655_21105 | -
rxn06562_c: Phosphatidylserine 1-acylhydrolase | H2O + ps_BS <-> 2-Acyl-sn-glycero-3-phosphoserine + Carboxylic acid + H+ | cytosol | 3.1.1.32 | hpo:HMPREF4655_21105 | -
rxn06088_c: Phosphatidylethanolamine 2-acylhydrolase | H2O + Phosphatidylethanolamine <-> L-2-Lysophosphatidylethanolamine + Carboxylic acid + H+ | cytosol | 3.1.1.4 | hpo:HMPREF4655_21105 | -
rxn06089_c: Phosphatidylethanolamine 1-acylhydrolase | H2O + Phosphatidylethanolamine <-> L-1-Lysophosphatidylethanolamine + Carboxylic acid + H+ | cytosol | 3.1.1.32 | hpo:HMPREF4655_21105 | -
rxn37873_c: 1.1.1.8-RXN | Glycerol-3-phosphate + NAD <-> NADH + H+ + Glycerone-phosphate | cytosol | 1.1.1.8, 1.1.1.94 | hpye:HPOKI154_04900 | -
rxn31786_c: Glycerol-3-Phosphate Dehydrogenase (Nad(P)+)-(Nadp) | NADP + Glycerol-3-phosphate <-> NADPH + H+ + Glycerone-phosphate | cytosol | 1.1.1.94 | hpye:HPOKI154_04900 | -
rxn06090_c: Phsophatidyl-L-serine carboxy-lyase | H+ + ps_BS <-> CO2 + Phosphatidylethanolamine | cytosol | 4.1.1.65 | lbj:LBJ_1632 or hpyh:HPOKI828_06875 | -